626523.3 (emmamglass/ProbioticsAndWomensHealth): Sulfur metabolism
Organism: Shuttleworthella satelles DSM 14600
3 reactions and 3 genes.
The model file names no subsystems; reactions are grouped by the subsystem or pathway that their identifiers have in BiGG, VMH, KEGG or MetaCyc, so a group may be only a fragment of its pathway.
The model names genes by KEGG entries, such as pam:PANA_1376. These are probably homologs, not this organism's own genes.

reaction | equation | compartment | EC | gene rule | PMID
rxn07204_c: alkanesulfonate, reduced-FMN:oxygen oxidoreductase | Alkanesulfonate + O2 + FMNH2 <=> H2O + FMN + Sulfite + RCHO | cytosol | 1.14.14.5 | pam:PANA_1376 | -
rxn33222_c: 3'-Phospho-5'-Adenylyl Sulfate 3'-Phosphohydrolase | H2O + 3-phosphoadenylylsulfate => Phosphate + APS | cytosol | 3.1.3.7 | rim:ROI_21690 or tpt:Tpet_1197 | -
rxn01350_c: Methanethiol:oxygen oxidoreductase | H2O + O2 + MTTL => H2O2 + Formaldehyde + H+ + H2S | cytosol | 1.8.3.4 | - | -